One subsystem of Pseudomonas_SEED_model (gregmedlock/psy_recon), a genome-scale metabolic model of an organism or community that the file does not name: 10 reactions and 8 genes.
The model file names no subsystems; reactions are grouped by the subsystem or pathway that their identifiers have in BiGG, VMH, KEGG or MetaCyc, so a group may be only a fragment of its pathway.

1. 5-methyltetrahydrofolate:NADP+ oxidoreductase, EC 1.5.1.20
   NADP + 5-Methyltetrahydrofolate <=> NADPH + H+ + 5-10-Methylenetetrahydrofolate  (cytosol_0)
   Genes: AAO58496.1

2. 5,10-methylenetetrahydrofolate:NADP+ oxidoreductase, EC 1.5.1.5
   NADP + 5-10-Methylenetetrahydrofolate <=> NADPH + 5-10-Methenyltetrahydrofolate  (cytosol_0)
   Genes: (AAO57202.1 or AAO55962.1) and (AAO55962.1 or AAO57202.1)

3. 5,10-Methenyltetrahydrofolate 5-hydrolase(decyclizing), EC 3.5.4.9
   H2O + 5-10-Methenyltetrahydrofolate <=> H+ + 10-Formyltetrahydrofolate  (cytosol_0)
   Genes: (AAO57202.1 or AAO55962.1) and (AAO55962.1 or AAO57202.1)

4. rxn03005, EC 2.1.2.2
   2 H+ + Tetrahydrofolate + N-Formyl-GAR <=> H2O + 5-10-Methenyltetrahydrofolate + GAR  (cytosol_0)
   Genes: AAO55219.1

5. S Aminomethyldihydrolipoylprotein 6S tetrahydrofolate aminomethyltransferase ammonia forming, EC 2.1.2.10
   H2O + 5-10-Methenyltetrahydrofolate <=> H+ + 5-Formyltetrahydrofolate  (cytosol_0)
   Genes: AAO55219.1

6. 5-Formyltetrahydrofolate:L-glutamate N-formiminotransferase, EC 2.1.2.5
   L-Glutamate + 5-Formyltetrahydrofolate <=> H+ + Tetrahydrofolate + N-Formyl-L-glutamate  (cytosol_0)
   Genes: AAO53732.1

7. 5,6,7,8-Tetrahydrofolate:NADP+ oxidoreductase, EC 1.5.1.3
   NADP + Tetrahydrofolate <=> NADPH + H+ + Dihydrofolate  (cytosol_0)
   Genes: AAO54710.1 or AAO53981.1

8. Dihydrofolate:NADP+ oxidoreductase, EC 1.5.1.3
   NADP + Dihydrofolate <=> NADPH + H+ + Folate  (cytosol_0)
   Genes: AAO54710.1 or AAO53981.1

9. 5-Formyltetrahydrofolate cyclo-ligase (ADP-forming), EC 6.3.3.2
   ATP + 5-Formyltetrahydrofolate => ADP + Phosphate + 5-10-Methenyltetrahydrofolate  (cytosol_0)
   Genes: AAO58653.1

10. 5-methyltetrahydrofolate:NAD+ oxidoreductase, EC 1.5.1.20
   NAD + 5-Methyltetrahydrofolate <=> NADH + H+ + 5-10-Methylenetetrahydrofolate  (cytosol_0)
   Genes: AAO58496.1

Subsystem: One carbon pool by folate